One subsystem of Escherichia coli str. K-12 substr. MG1655 (cnapy-org/metabolic-pathway-maps), a genome-scale metabolic model of Escherichia coli str. K-12 substr. MG1655: 86 reactions and 37 genes.

1. Adenylate kinase, EC 2.7.4.3
   AMP + ATP ⇌ 2 ADP  (cytosol)
   Genes: adk

2. Adentylate kinase (GTP), EC 2.7.4.10, 2.7.4.4
   AMP + GTP ⇌ ADP + GDP  (cytosol)
   Genes: adk

3. Adentylate kinase (ITP)
   AMP + ITP ⇌ ADP + IDP  (cytosol)
   Genes: adk

4. Adenylate cyclase, EC 4.6.1.1
   ATP → CAMP + Diphosphate  (cytosol)
   Genes: cyaA

5. AMP nucleosidase, EC 3.2.2.4
   AMP + H2O → Adenine + Alpha-D-Ribose 5-phosphate  (cytosol)
   Genes: amn

6. Adenine deaminase, EC 3.5.4.2
   Adenine + H2O + H+ → Hypoxanthine + Ammonium  (cytosol)
   Genes: adeD

7. Hypoxanthine phosphoribosyltransferase (Hypoxanthine), EC 2.4.2.8
   Hypoxanthine + 5-Phospho-alpha-D-ribose 1-diphosphate → IMP + Diphosphate  (cytosol)
   Genes: gpt or hpt

8. 5'-nucleotidase (IMP), EC 3.1.3.5, 3.1.3.99
   H2O + IMP → Inosine + Phosphate  (cytosol)
   Genes: ushA

9. Insosine kinase, EC 2.7.1.73
   ATP + Inosine → ADP + H+ + IMP  (cytosol)
   Genes: gsk

10. Purine-nucleoside phosphorylase (Inosine), EC 2.4.2.1, 2.4.2.15
   Inosine + Phosphate ⇌ Hypoxanthine + Alpha-D-Ribose 1-phosphate  (cytosol)
   Genes: xapA or deoD

11. Purine-nucleoside phosphorylase (Deoxyinosine), EC 2.4.2.1, 2.4.2.4
   Deoxyinosine + Phosphate ⇌ 2-Deoxy-D-ribose 1-phosphate + Hypoxanthine  (cytosol)
   Genes: xapA or deoD

12. Deoxyuridine phosphorylase, EC 2.4.2.1, 2.4.2.2, 2.4.2.3
   Deoxyuridine + Phosphate ⇌ 2-Deoxy-D-ribose 1-phosphate + Uracil  (cytosol)
   Genes: deoA or deoD

13. Purine-nucleoside phosphorylase (Deoxyadenosine), EC 2.4.2.1
   Deoxyadenosine + Phosphate ⇌ 2-Deoxy-D-ribose 1-phosphate + Adenine  (cytosol)
   Genes: xapA or deoD

14. Purine-nucleoside phosphorylase (Deoxyguanosine), EC 2.4.2.1, 2.4.2.4
   Deoxyguanosine + Phosphate ⇌ 2-Deoxy-D-ribose 1-phosphate + Guanine  (cytosol)
   Genes: xapA or deoD

15. Thymidine phosphorylase, EC 2.4.2.2, 2.4.2.4
   Phosphate + Thymidine ⇌ 2-Deoxy-D-ribose 1-phosphate + Thymine  (cytosol)
   Genes: deoA

16. Guanine deaminase, EC 3.5.4.3
   Guanine + H2O + H+ → Ammonium + Xanthine  (cytosol)
   Genes: guaD

17. Purine-nucleoside phosphorylase (Xanthosine), EC 2.4.2.-, 2.4.2.1
   Phosphate + Xanthosine ⇌ Alpha-D-Ribose 1-phosphate + Xanthine  (cytosol)
   Genes: xapA or deoD

18. Purine-nucleoside phosphorylase (Adenosine), EC 2.4.2.1
   Adenosine + Phosphate ⇌ Adenine + Alpha-D-Ribose 1-phosphate  (cytosol)
   Genes: xapA or deoD

19. Adenine phosphoribosyltransferase, EC 2.4.2.7, 2.4.2.8
   Adenine + 5-Phospho-alpha-D-ribose 1-diphosphate → AMP + Diphosphate  (cytosol)
   Genes: apt

20. Purine-nucleoside phosphorylase (Guanosine), EC 2.4.2.1, 2.4.2.15
   Guanosine + Phosphate ⇌ Guanine + Alpha-D-Ribose 1-phosphate  (cytosol)
   Genes: xapA or deoD

21. Guanine phosphoribosyltransferase, EC 2.4.2.22, 2.4.2.7, 2.4.2.8
   Guanine + 5-Phospho-alpha-D-ribose 1-diphosphate → GMP + Diphosphate  (cytosol)
   Genes: gpt or hpt

22. Guanylate kinase (GMP:ATP), EC 2.7.4.8
   ATP + GMP ⇌ ADP + GDP  (cytosol)
   Genes: gmk

23. 5'-nucleotidase (GMP), EC 3.1.3.5
   GMP + H2O → Guanosine + Phosphate  (cytosol)
   Genes: ushA

24. Guanosine kinase, EC 2.7.1.73
   ATP + Guanosine → ADP + GMP + H+  (cytosol)
   Genes: gsk

25. Pyrimidine-nucleoside phosphorylase (uracil), EC 2.4.2.2, 2.4.2.3
   Phosphate + Uridine ⇌ Alpha-D-Ribose 1-phosphate + Uracil  (cytosol)
   Genes: udp

26. Uracil phosphoribosyltransferase, EC 2.4.2.9
   5-Phospho-alpha-D-ribose 1-diphosphate + Uracil → Diphosphate + UMP  (cytosol)
   Genes: upp

27. 5'-nucleotidase (UMP), EC 3.1.3.5
   H2O + UMP → Phosphate + Uridine  (cytosol)
   Genes: ushA

28. Uridine kinase (GTP:Uridine), EC 2.7.1.48
   GTP + Uridine → GDP + H+ + UMP  (cytosol)
   Genes: udk

29. UMP kinase, EC 2.7.4.14, 2.7.4.22, 2.7.4.4
   ATP + UMP ⇌ ADP + UDP  (cytosol)
   Genes: pyrH or cmk

30. Xanthine phosphoribosyltransferase, EC 2.4.2.22, 2.4.2.8
   5-Phospho-alpha-D-ribose 1-diphosphate + Xanthine → Diphosphate + Xanthosine 5'-phosphate  (cytosol)
   Genes: gpt

31. 5'-nucleotidase (XMP), EC 3.1.3.5
   H2O + Xanthosine 5'-phosphate → Phosphate + Xanthosine  (cytosol)
   Genes: ushA

32. Ap4A hydrolase, EC 3.6.1.41
   P1,P4-Bis(5'-adenosyl) tetraphosphate + H2O → 2 ADP + 2 H+  (cytosol)
   Genes: apaH

33. Ap5A hydrolase, EC 3.6.1.61
   P1,P5-Bis(5'-adenosyl) pentaphosphate + H2O → ADP + ATP + 2 H+  (cytosol)
   Genes: apaH

34. CMP nucleosidase, EC 3.2.2.10
   CMP + H2O → Cytosine + Alpha-D-Ribose 5-phosphate  (cytosol)

35. Cytosine deaminase, EC 3.5.4.1
   Cytosine + H2O + H+ → Ammonium + Uracil  (cytosol)
   Genes: codA

36. Cytidylate kinase (CMP), EC 2.7.4.14, 2.7.4.25
   ATP + CMP ⇌ ADP + CDP  (cytosol)
   Genes: cmk

37. Nucleoside-diphosphate kinase (ATP:CDP), EC 2.7.4.6
   ATP + CDP ⇌ ADP + CTP  (cytosol)
   Genes: ndk

38. Nucleoside triphosphate pyrophosphorylase (ctp), EC 3.6.1.65, 3.6.1.8, 3.6.1.9
   CTP + H2O → CMP + H+ + Diphosphate  (cytosol)
   Genes: mazG

39. Ribonucleoside triphosphate reductase  CTP, EC 1.17.4.2
   CTP + Reduced thioredoxin → DCTP + H2O + Oxidized thioredoxin  (cytosol)
   Genes: nrdD

40. DCTP deaminase, EC 3.5.4.13
   DCTP + H2O + H+ → DUTP + Ammonium  (cytosol)
   Genes: dcd

41. DUTP diphosphatase, EC 3.6.1.-, 3.6.1.23, 3.6.1.9
   DUTP + H2O → DUMP + H+ + Diphosphate  (cytosol)
   Genes: dut

42. 5'-nucleotidase (dUMP), EC 3.1.3.5, 3.1.3.89
   DUMP + H2O → Deoxyuridine + Phosphate  (cytosol)
   Genes: ushA

43. Deoxyuridine kinase (ATP:Deoxyuridine), EC 2.7.1.145, 2.7.1.21
   ATP + Deoxyuridine → ADP + DUMP + H+  (cytosol)
   Genes: tdk

44. Thymidylate synthase, EC 2.1.1.45
   DUMP + 5,10-Methylenetetrahydrofolate → 7,8-Dihydrofolate + DTMP  (cytosol)
   Genes: thyA

45. DTMP kinase, EC 2.7.4.12, 2.7.4.13, 2.7.4.9
   ATP + DTMP ⇌ ADP + DTDP  (cytosol)
   Genes: tmk

46. Nucleoside-diphosphate kinase (ATP:dTDP), EC 2.7.4.6
   ATP + DTDP ⇌ ADP + DTTP  (cytosol)
   Genes: ndk

47. Nucleoside triphosphate pyrophosphorylase (dttp), EC 3.6.1.19, 3.6.1.9
   DTTP + H2O → DTMP + H+ + Diphosphate  (cytosol)
   Genes: mazG

48. 5'-nucleotidase (dTMP), EC 3.1.3.35, 3.1.3.5, 3.1.3.89
   DTMP + H2O → Phosphate + Thymidine  (cytosol)
   Genes: ushA

49. Thymidine kinase (ATP:thymidine), EC 2.7.1.145, 2.7.1.21
   ATP + Thymidine → ADP + DTMP + H+  (cytosol)
   Genes: tdk

50. Uridylate kinase (dUMP), EC 2.7.4.13, 2.7.4.4, 2.7.4.9
   ATP + DUMP ⇌ ADP + DUDP  (cytosol)
   Genes: pyrH

51. Nucleoside-diphosphate kinase (ATP:dUDP), EC 2.7.4.6
   ATP + DUDP ⇌ ADP + DUTP  (cytosol)
   Genes: ndk

52. Nucleoside-diphosphate kinase (ATP:dCDP), EC 2.7.4.6
   ATP + DCDP ⇌ ADP + DCTP  (cytosol)
   Genes: ndk

53. Nucleoside triphosphate pyrophosphorylase (dctp), EC 3.6.1.12, 3.6.1.65, 3.6.1.9
   DCTP + H2O → DCMP + H+ + Diphosphate  (cytosol)
   Genes: mazG

54. Cytidylate kinase (dCMP), EC 2.7.4.13, 2.7.4.14, 2.7.4.25
   ATP + DCMP ⇌ ADP + DCDP  (cytosol)
   Genes: cmk

55. 5'-nucleotidase (dCMP), EC 3.1.3.5, 3.1.3.89
   DCMP + H2O → Deoxycytidine + Phosphate  (cytosol)
   Genes: ushA

56. Deoxycytidine deaminase, EC 3.5.4.5
   Deoxycytidine + H2O + H+ → Deoxyuridine + Ammonium  (cytosol)
   Genes: cdd

57. Ribonucleoside-diphosphate reductase (CDP), EC 1.17.4.1
   CDP + Reduced thioredoxin → DCDP + H2O + Oxidized thioredoxin  (cytosol)
   Genes: (nrdA and nrdB) or (nrdE and nrdF)

58. Gp4G hydrolase
   P1,P4-Bis(5'-guanosyl) tetraphosphate + H2O → 2 GDP + 2 H+  (cytosol)
   Genes: apaH

59. Nucleoside-diphosphate kinase (ATP:GDP), EC 2.7.4.6
   ATP + GDP ⇌ ADP + GTP  (cytosol)
   Genes: ndk

60. Nucleoside-diphosphate kinase (ATP:UDP), EC 2.7.4.6
   ATP + UDP ⇌ ADP + UTP  (cytosol)
   Genes: ndk

61. Nucleoside triphosphate pyrophosphorylase (utp), EC 3.6.1.8, 3.6.1.9
   H2O + UTP → H+ + Diphosphate + UMP  (cytosol)
   Genes: mazG

62. Ribonucleoside triphosphate reductase  UTP, EC 1.17.4.2
   Reduced thioredoxin + UTP → DUTP + H2O + Oxidized thioredoxin  (cytosol)
   Genes: nrdD

63. 5'-nucleotidase (CMP), EC 3.1.3.5, 3.1.3.91
   CMP + H2O → Cytidine + Phosphate  (cytosol)
   Genes: ushA

64. Cytidine deaminase, EC 3.5.4.5
   Cytidine + H2O + H+ → Ammonium + Uridine  (cytosol)
   Genes: cdd

65. Cytidine kinase (GTP), EC 2.7.1.213, 2.7.1.48
   Cytidine + GTP → CMP + GDP + H+  (cytosol)
   Genes: udk

66. 5'-nucleotidase (AMP), EC 3.1.3.5
   AMP + H2O → Adenosine + Phosphate  (cytosol)
   Genes: ushA

67. Adenosine deaminase, EC 3.5.4.4
   Adenosine + H2O + H+ → Inosine + Ammonium  (cytosol)
   Genes: add

68. Adenosine kinase, EC 2.7.1.20, 2.7.1.74
   Adenosine + ATP → ADP + AMP + H+  (cytosol)
   Genes: adk

69. Nucleoside triphosphate pyrophosphorylase (gtp), EC 3.6.1.-, 3.6.1.8, 3.6.1.9
   GTP + H2O → GMP + H+ + Diphosphate  (cytosol)
   Genes: mazG or mutT

70. Nucleoside triphosphate pyrophosphorylase (atp), EC 3.6.1.8, 3.6.1.9
   ATP + H2O → AMP + H+ + Diphosphate  (cytosol)
   Genes: mazG

71. Nucleoside triphosphate tripolyhydrolase
   GTP + H2O → Guanosine + Inorganic triphosphate  (cytosol)
   Genes: dgt

72. Ribonucleoside-diphosphate reductase (ADP), EC 1.17.4.1
   ADP + Reduced thioredoxin → DADP + H2O + Oxidized thioredoxin  (cytosol)
   Genes: nrdA and nrdB

73. Deoxyadenylate kinase, EC 2.7.4.11, 2.7.4.13, 2.7.4.3
   ATP + DAMP ⇌ ADP + DADP  (cytosol)
   Genes: adk

74. Nucleoside-diphosphate kinase (ATP:dADP), EC 2.7.4.6
   ATP + DADP ⇌ ADP + DATP  (cytosol)
   Genes: ndk

75. Nucleoside triphosphate pyrophosphorylase (datp), EC 3.6.1.19, 3.6.1.9
   DATP + H2O → DAMP + H+ + Diphosphate  (cytosol)
   Genes: mazG

76. 5'-nucleotidase (dAMP), EC 3.1.3.5, 3.1.3.89
   DAMP + H2O → Deoxyadenosine + Phosphate  (cytosol)
   Genes: ushA

77. Deoxyadenosine deaminase, EC 3.5.4.4
   Deoxyadenosine + H2O + H+ → Deoxyinosine + Ammonium  (cytosol)
   Genes: add

78. Ribonucleoside-diphosphate reductase (GDP), EC 1.17.4.1
   GDP + Reduced thioredoxin → DGDP + H2O + Oxidized thioredoxin  (cytosol)
   Genes: nrdA and nrdB

79. Deoxyguanylate kinase (dGMP:ATP), EC 2.7.4.12, 2.7.4.13, 2.7.4.8
   ATP + DGMP ⇌ ADP + DGDP  (cytosol)
   Genes: gmk

80. Nucleoside-diphosphate kinase (ATP:dGDP), EC 2.7.4.6
   ATP + DGDP ⇌ ADP + DGTP  (cytosol)
   Genes: ndk

81. Nucleoside triphosphate pyrophosphorylase (dgtp), EC 3.6.1.-, 3.6.1.19, 3.6.1.9
   DGTP + H2O → DGMP + H+ + Diphosphate  (cytosol)
   Genes: mutT or mazG

82. 5'-nucleotidase (dGMP), EC 3.1.3.5, 3.1.3.89
   DGMP + H2O → Deoxyguanosine + Phosphate  (cytosol)
   Genes: ushA

83. Nucleoside triphosphate tripolyhydrolase, EC 3.1.5.1
   DGTP + H2O → Deoxyguanosine + Inorganic triphosphate  (cytosol)
   Genes: dgt

84. Ribonucleoside-diphosphate reductase (UDP), EC 1.17.4.1
   Reduced thioredoxin + UDP → DUDP + H2O + Oxidized thioredoxin  (cytosol)
   Genes: nrdA and nrdB

85. Ribonucleoside triphosphate reductase  ATP, EC 1.17.4.2
   ATP + Reduced thioredoxin → DATP + H2O + Oxidized thioredoxin  (cytosol)
   Genes: nrdD

86. Ribonucleoside triphosphate reductase  GTP, EC 1.17.4.2
   GTP + Reduced thioredoxin → DGTP + H2O + Oxidized thioredoxin  (cytosol)
   Genes: nrdD

Genes: add, adeD, adk, cyaA, apt, amn, apaH, codA, cdd, udk, cmk, dcd, gmk, tmk, tdk, deoA, deoD, dut, gsk, guaD, gpt, hpt, ndk, ushA, mutT, mazG, dgt, xapA, udp, nrdA, nrdB, nrdE, nrdF, nrdD, thyA, pyrH, upp

Subsystem: Nucleotide Salvage Pathway